indole-3-acetate biosynthesis II in an organism or community that the file does not name
Subsystem of agita_genomic (mishakula-group/Dechloromonas_agitata_GSM), a genome-scale metabolic model of an organism or community that the file does not name. It holds 16 reactions and 2 genes.

reaction | equation | compartment | EC | gene rule | PMID
AMID4: Acetamide amidohydrolase | H2O-c0 + Acetamide-c0 -> NH3-c0 + Acetate-c0 | cytosol | 3.5.1.4 | NZ_KI912532_1_766202_764763 | -
ASPATh: L-Aspartate:2-oxoglutarate aminotransferase | 2-Oxoglutarate-c0 + L-Aspartate-c0 <-> L-Glutamate-c0 + Oxaloacetate-c0 | cytosol | 2.6.1.1, 2.6.1.57, 2.6.1.27 | NZ_KI912532_1_2686672_2685488 | -
TRPTA: L-Tryptophan:2-oxoglutarate aminotransferase | 2-Oxoglutarate-c0 + L-Tryptophan-c0 <-> L-Glutamate-c0 + Indolepyruvate-c0 | cytosol | 2.6.1.1, 2.6.1.57, 2.6.1.27 | NZ_KI912532_1_2686672_2685488 | -
rxn00493_c0: L-Phenylalanine:2-oxoglutarate aminotransferase | 2-Oxoglutarate-c0 + L-Phenylalanine-c0 <-> L-Glutamate-c0 + Phenylpyruvate-c0 | cytosol | 2.6.1.57 | NZ_KI912532_1_2686672_2685488 | -
TYRTA: L-tyrosine:2-oxoglutarate aminotransferase | 2-Oxoglutarate-c0 + L-Tyrosine-c0 <-> L-Glutamate-c0 + p-hydroxyphenylpyruvate-c0 | cytosol | 2.6.1.57 | NZ_KI912532_1_2686672_2685488 | -
CYSAT: L-Cysteine:2-oxoglutarate aminotransferase | 2-Oxoglutarate-c0 + L-Cysteine-c0 <-> L-Glutamate-c0 + Mercaptopyruvate-c0 | cytosol | 2.6.1.1, 2.6.1.57, 2.6.1.27 | NZ_KI912532_1_2686672_2685488 | -
AATC: L-cysteate:2-oxoglutarate aminotransferase | 2-Oxoglutarate-c0 + L-Cysteate-c0 <-> L-Glutamate-c0 + 3-Sulfopyruvate-c0 | cytosol | 2.6.1.1, 2.6.1.57, 2.6.1.27 | NZ_KI912532_1_2686672_2685488 | -
rxn01906_c0: 3-Sulfino-L-alanine:2-oxoglutarate aminotransferase | 2-Oxoglutarate-c0 + 3-Sulfinoalanine-c0 <-> L-Glutamate-c0 + 3-Sulfinopyruvate | cytosol | 2.6.1.1, 2.6.1.57, 2.6.1.27 | NZ_KI912532_1_2686672_2685488 | -
rxn01947_c0: 5-Hydroxy-L-tryptophan:2-oxoglutarate aminotransferase | 2-Oxoglutarate-c0 + 5-Hydroxy-L-tryptophan <-> L-Glutamate-c0 + 5-Hydroxyindolepyruvate | cytosol | 2.6.1.1, 2.6.1.57, 2.6.1.27 | NZ_KI912532_1_2686672_2685488 | -
rxn15507_c0: L-erythro-4-Hydroxyglutamate:2-oxoglutarate aminotransferase | 2-Oxoglutarate-c0 + L-erythro-4-Hydroxyglutamate-c0 <-> L-Glutamate-c0 + (2R)-2-hydroxy-4-oxopentanedioate | cytosol | 2.6.1.1, 2.6.1.57, 2.6.1.27 | NZ_KI912532_1_2686672_2685488 | -
AMID2: 2-phenylacetamide amidohydrolase | H2O-c0 + H+-c0 + 2-Phenylacetamide-c0 -> NH3-c0 + PACT-c0 | cytosol | 3.5.1.4 | NZ_KI912532_1_766202_764763 | -
AMID3: Indole-3-acetamide amidohydrolase | H2O-c0 + Indole-3-acetamide-c0 -> NH3-c0 + Indoleacetate-c0 | cytosol | 3.5.1.4 | NZ_KI912532_1_766202_764763 | -
AMID: 4-Guanidinobutanamide amidohydrolase | H2O-c0 + 4-Guanidinobutanamide-c0 -> NH3-c0 + 4-Guanidinobutanoate-c0 | cytosol | 3.5.1.4 | NZ_KI912532_1_766202_764763 | -
rxn03869_c0: Acylamide aminohydrolase | H2O-c0 + Benzamide -> NH3-c0 + Benzoate-c0 | cytosol | 3.5.1.4 | NZ_KI912532_1_766202_764763 | -
rxn06522_c0: Monocarboxylic acid amide amidohydrolase | H2O-c0 + Monocarboxylic acid amide -> NH3-c0 + Carboxylic acid-c0 | cytosol | 3.5.1.4 | NZ_KI912532_1_766202_764763 | -
rxn38279_c0: Nicotinamidase | H2O-c0 + Nicotinamide-c0 -> NH3-c0 + Niacin-c0 | cytosol | 3.5.1.4 | NZ_KI912532_1_766202_764763 | -

Genes: NZ_KI912532_1_766202_764763, NZ_KI912532_1_2686672_2685488